AGORA2 Escherichia coli KTE208: Methane metabolism
Organism: Escherichia coli KTE208
6 reactions and 7 genes.

reaction | equation | compartment | EC | gene rule | PMID
D-arabino-3-Hexulose 6-phosphate formaldehyde-lyase | formaldehyde + D-ribulose 5-phosphate(2-) ⇌ D-arabino-6-Phospho-hex-3-ulose | cytosol | 4.1.2.43 | A15Q_RS09400 | -
6-phospho-3-hexuloisomerase | D-arabino-6-Phospho-hex-3-ulose ⇌ D-Fructose 6-phosphate | cytosol | 5.3.1.27 | A15Q_RS09395 or (WP_001149573.1 or A15Q_RS04200) | -
alpha,beta-Dihydroxyethyl-TPP:formaldehyde glycolaldehydetransferase | alpha,beta-Dihydroxyethyl-ThDP + formaldehyde ⇌ glycerone + H+ + Thiamine diphosphate | cytosol | - | WP_000006832.1 | -
D-Xylulose-5-phosphate:formaldehyde glycolaldehydetransferase | formaldehyde + D-xylulose 5-phosphate(2-) ⇌ glycerone + Glyceraldehyde 3-phosphate | cytosol | - | WP_000006832.1 | -
formaldehyde dehydrogenase | hydroxymethylglutathione + NAD+ ⇌ S-formylglutathionate(1-) + H+ + NADH | cytosol | 1.1.1, 1.1.1.284 | A15Q_RS21525 or WP_000842102.1 | -
S-(hydroxymethyl)glutathione:NADP+ oxidoreductase | S-(hydroxymethyl)glutathione(1-) + NADP+ ⇌ S-formylglutathionate(1-) + H+ + NADPH | cytosol | 1.1.1.284 | A15Q_RS21525 or WP_000842102.1 | -